Lysine Metabolism in an organism or community that the file does not name
Subsystem of 143 (SBRG/bigg_models), a genome-scale metabolic model of an organism or community that the file does not name. It holds 3 reactions and 3 genes.

1. Piperideine dehydrogenase (PPRDNDH), EC 1.5.1
   2 H2O + Piperideine + Nicotinamide adenine dinucleotide => Nicotinamide adenine dinucleotide - reduced + H+ + 5-Aminopentanoate  (cytosol)
   Genes: ECP_3215

2. Glutarate-semialdehyde:NAD+ oxidoreductase (OXPTNDH), EC 1.2.1.20
   H2O + 5-Oxopentanoate + Nicotinamide adenine dinucleotide <=> 2 H+ + Glutarate + Nicotinamide adenine dinucleotide - reduced  (cytosol)
   Genes: ECP_2624

3. Glutaryl-CoA synthetase (GLCOAS), EC 6.2.1.6
   Coenzyme A + Glutarate + ATP => ADP + Glutaryl-CoA + Phosphate  (cytosol)
   Genes: ECP_0740